One subsystem of AGORA2 Sarcina nov ERR2230135, a genome-scale metabolic model of Sarcina nov ERR2230135, version 2.01: 130 reactions and 160 genes (part 1 of 2).

reaction | equation | compartment | EC | gene rule | PMID
1,2 diacylglycerol transport (extracellular to cytoplasm, n-C18:0) | 1,2-Diacyl-sn-glycerol (dioctadecanoyl, n-C18:0) [extracellular space] → 1,2-Diacyl-sn-glycerol (dioctadecanoyl, n-C18:0) [cytosol] | several | - | - | -
Acetaldehyde Reversible Transport | Acetaldehyde [extracellular space] ⇌ Acetaldehyde [cytosol] | several | - | - | -
N-Acetyl-D-glucosamine transport via PEP:Pyr PTS | N-acetyl-D-glucosamine [extracellular space] + Phosphoenolpyruvate [cytosol] → N-acetyl-D-glucosamine 6-phosphate(2-) [cytosol] + Pyruvate [cytosol] | several | 2.7.1.69 | ERR2230135.contigs.RAST.CDS.888 and (ERR2230135.contigs.RAST.CDS.67 or ERR2230135.contigs.RAST.CDS.65 or ERR2230135.contigs.RAST.CDS.565) and unknown gene and (ERR2230135.contigs.RAST.CDS.67 or ERR2230135.contigs.RAST.CDS.565 or ERR2230135.contigs.RAST.CDS.65) | -
acetate transporter | Acetate [extracellular space] ⇌ Acetate [cytosol] | several | - | - | -
Adenosylcobalamin transport via ABC system | Adenosylcobalamin [extracellular space] + ATP [cytosol] + H2O [cytosol] → Adenosylcobalamin [cytosol] + ADP [cytosol] + H+ [cytosol] + phosphate [cytosol] | several | - | ERR2230135.contigs.RAST.CDS.2682 and (ERR2230135.contigs.RAST.CDS.2684 or ERR2230135.contigs.RAST.CDS.3230) and (ERR2230135.contigs.RAST.CDS.3229 or ERR2230135.contigs.RAST.CDS.2683) | -
L-alanyl-L-aspartate transport via ABC system | L-alanyl-L-aspartate [extracellular space] + ATP [cytosol] + H2O [cytosol] → ADP [cytosol] + L-alanyl-L-aspartate [cytosol] + H+ [cytosol] + phosphate [cytosol] | several | - | (ERR2230135.contigs.RAST.CDS.329 or ERR2230135.contigs.RAST.CDS.1860) or ERR2230135.contigs.RAST.CDS.1862 or ERR2230135.contigs.RAST.CDS.1861 or (ERR2230135.contigs.RAST.CDS.1864 or ERR2230135.contigs.RAST.CDS.476) | -
L-alanyl-L-glutamine transport via ABC system | L-alanyl-L-glutamine [extracellular space] + ATP [cytosol] + H2O [cytosol] → ADP [cytosol] + L-alanyl-L-glutamine [cytosol] + H+ [cytosol] + phosphate [cytosol] | several | - | (ERR2230135.contigs.RAST.CDS.1860 or ERR2230135.contigs.RAST.CDS.329) or ERR2230135.contigs.RAST.CDS.1862 or ERR2230135.contigs.RAST.CDS.1861 or (ERR2230135.contigs.RAST.CDS.1864 or ERR2230135.contigs.RAST.CDS.476) | -
L-alanyl-L-glutamate transport via ABC system | L-alanyl-L-glutamate [extracellular space] + ATP [cytosol] + H2O [cytosol] → ADP [cytosol] + L-alanyl-L-glutamate [cytosol] + H+ [cytosol] + phosphate [cytosol] | several | - | (ERR2230135.contigs.RAST.CDS.329 or ERR2230135.contigs.RAST.CDS.1860) or ERR2230135.contigs.RAST.CDS.1862 or ERR2230135.contigs.RAST.CDS.1861 or (ERR2230135.contigs.RAST.CDS.476 or ERR2230135.contigs.RAST.CDS.1864) | -
L-alanylglycine transport via ABC system | L-alanylglycine [extracellular space] + ATP [cytosol] + H2O [cytosol] → ADP [cytosol] + L-alanylglycine [cytosol] + H+ [cytosol] + phosphate [cytosol] | several | - | (ERR2230135.contigs.RAST.CDS.1860 or ERR2230135.contigs.RAST.CDS.329) or ERR2230135.contigs.RAST.CDS.1862 or ERR2230135.contigs.RAST.CDS.1861 or (ERR2230135.contigs.RAST.CDS.1864 or ERR2230135.contigs.RAST.CDS.476) | -
L-alanyl-L-histidine transport via ABC system | L-alanyl-L-histidine [extracellular space] + ATP [cytosol] + H2O [cytosol] → ADP [cytosol] + L-alanyl-L-histidine [cytosol] + H+ [cytosol] + phosphate [cytosol] | several | - | (ERR2230135.contigs.RAST.CDS.329 or ERR2230135.contigs.RAST.CDS.1860) or ERR2230135.contigs.RAST.CDS.1862 or ERR2230135.contigs.RAST.CDS.1861 or (ERR2230135.contigs.RAST.CDS.1864 or ERR2230135.contigs.RAST.CDS.476) | -
L-alanyl-L-leucine transport via ABC system | L-alanyl-L-leucine [extracellular space] + ATP [cytosol] + H2O [cytosol] → ADP [cytosol] + L-alanyl-L-leucine [cytosol] + H+ [cytosol] + phosphate [cytosol] | several | - | (ERR2230135.contigs.RAST.CDS.329 or ERR2230135.contigs.RAST.CDS.1860) or ERR2230135.contigs.RAST.CDS.1862 or ERR2230135.contigs.RAST.CDS.1861 or (ERR2230135.contigs.RAST.CDS.476 or ERR2230135.contigs.RAST.CDS.1864) | -
L-alanyl-L-threonine transport via ABC system | L-alanyl-L-threonine [extracellular space] + ATP [cytosol] + H2O [cytosol] → ADP [cytosol] + L-alanyl-L-threonine [cytosol] + H+ [cytosol] + phosphate [cytosol] | several | - | (ERR2230135.contigs.RAST.CDS.329 or ERR2230135.contigs.RAST.CDS.1860) or ERR2230135.contigs.RAST.CDS.1862 or ERR2230135.contigs.RAST.CDS.1861 or (ERR2230135.contigs.RAST.CDS.476 or ERR2230135.contigs.RAST.CDS.1864) | -
L-Alanine Reversible Transport via Proton Symport | L-alanine [extracellular space] + H+ [extracellular space] ⇌ L-alanine [cytosol] + H+ [cytosol] | several | - | ERR2230135.contigs.RAST.CDS.3300 | -
Allatoin transport in via proton symport | Allantoin [extracellular space] + H+ [extracellular space] ⇌ Allantoin [cytosol] + H+ [cytosol] | several | - | ERR2230135.contigs.RAST.CDS.3540 | -
arbutin transport via PEP:Pyr PTS | Arbutin [extracellular space] + Phosphoenolpyruvate [cytosol] → Arbutin 6-phosphate [cytosol] + Pyruvate [cytosol] | several | - | ERR2230135.contigs.RAST.CDS.888 and (ERR2230135.contigs.RAST.CDS.1809 or ERR2230135.contigs.RAST.CDS.827 or ERR2230135.contigs.RAST.CDS.2218 or ERR2230135.contigs.RAST.CDS.2556 or ERR2230135.contigs.RAST.CDS.560 or ERR2230135.contigs.RAST.CDS.3007 or ERR2230135.contigs.RAST.CDS.2192) and (ERR2230135.contigs.RAST.CDS.2556 or ERR2230135.contigs.RAST.CDS.2218 or ERR2230135.contigs.RAST.CDS.827 or ERR2230135.contigs.RAST.CDS.1809 or ERR2230135.contigs.RAST.CDS.2192 or ERR2230135.contigs.RAST.CDS.3007 or ERR2230135.contigs.RAST.CDS.560) and unknown gene and (ERR2230135.contigs.RAST.CDS.2218 or ERR2230135.contigs.RAST.CDS.2556 or ERR2230135.contigs.RAST.CDS.1809 or ERR2230135.contigs.RAST.CDS.827 or ERR2230135.contigs.RAST.CDS.3007 or ERR2230135.contigs.RAST.CDS.2192 or ERR2230135.contigs.RAST.CDS.560) | -
L-aspartate transport via ABC system | L-aspartate [extracellular space] + ATP [cytosol] + H2O [cytosol] → ADP [cytosol] + L-aspartate [cytosol] + H+ [cytosol] + phosphate [cytosol] | several | 3.6.3.21 | ERR2230135.contigs.RAST.CDS.1963 and unknown genes | -
Biotin transport via ABC system | ATP [cytosol] + Biotin [extracellular space] + H2O [cytosol] → ADP [cytosol] + Biotin [cytosol] + H+ [cytosol] + phosphate [cytosol] | several | - | ERR2230135.contigs.RAST.CDS.2616 | -
butanesulfonate transport via ABC system | ATP [cytosol] + butanesulfonate [extracellular space] + H2O [cytosol] → ADP [cytosol] + butanesulfonate [cytosol] + H+ [cytosol] + phosphate [cytosol] | several | - | unknown gene and ERR2230135.contigs.RAST.CDS.2592 and unknown gene | -
Lysine/Cadaverine antiporter | 1,5-Diaminopentane [cytosol] + H+ [extracellular space] + L-lysine [extracellular space] ⇌ 1,5-Diaminopentane [extracellular space] + H+ [cytosol] + L-lysine [cytosol] | several | - | ERR2230135.contigs.RAST.CDS.1445 | -
Calcium transport via proton antiport, irreversible | calcium(2+) [extracellular space] + H+ [cytosol] → calcium(2+) [cytosol] + H+ [extracellular space] | several | - | - | -
Cob(1)alamin transport via ABC system | ATP [cytosol] + Cob(I)alamin [extracellular space] + H2O [cytosol] → ADP [cytosol] + Cob(I)alamin [cytosol] + H+ [cytosol] + phosphate [cytosol] | several | 3.6.3.33 | unknown gene and (ERR2230135.contigs.RAST.CDS.2683 or ERR2230135.contigs.RAST.CDS.3229) and (ERR2230135.contigs.RAST.CDS.3230 or ERR2230135.contigs.RAST.CDS.2684) and ERR2230135.contigs.RAST.CDS.2682 | -
Cob(II)alamin transport via ABC system | ATP [cytosol] + Cob(II)alamin [extracellular space] + H2O [cytosol] → ADP [cytosol] + Cob(II)alamin [cytosol] + H+ [cytosol] + phosphate [cytosol] | several | - | ERR2230135.contigs.RAST.CDS.2682 and (ERR2230135.contigs.RAST.CDS.2684 or ERR2230135.contigs.RAST.CDS.3230) and (ERR2230135.contigs.RAST.CDS.2683 or ERR2230135.contigs.RAST.CDS.3229) | -
cadmium transport out via ABC system | ATP [cytosol] + Cadmium [cytosol] + H2O [cytosol] → ADP [cytosol] + Cadmium [extracellular space] + H+ [cytosol] + phosphate [cytosol] | several | 3.6.3.3, 3.6.3.46 | ERR2230135.contigs.RAST.CDS.926 or ERR2230135.contigs.RAST.CDS.3065 | -
cellobiose transport via PEPPyr PTS | cellobiose [extracellular space] + Phosphoenolpyruvate [cytosol] → 6-Phospho-beta-D-glucosyl-(1,4)-D-glucose [cytosol] + Pyruvate [cytosol] | several | - | ((ERR2230135.contigs.RAST.CDS.3104 or ERR2230135.contigs.RAST.CDS.1775 or ERR2230135.contigs.RAST.CDS.1823 or ERR2230135.contigs.RAST.CDS.2090 or ERR2230135.contigs.RAST.CDS.1113) and (ERR2230135.contigs.RAST.CDS.2091 or ERR2230135.contigs.RAST.CDS.2488 or ERR2230135.contigs.RAST.CDS.1314 or ERR2230135.contigs.RAST.CDS.1777 or ERR2230135.contigs.RAST.CDS.2199 or ERR2230135.contigs.RAST.CDS.3244 or ERR2230135.contigs.RAST.CDS.1310 or ERR2230135.contigs.RAST.CDS.2354 or ERR2230135.contigs.RAST.CDS.38 or ERR2230135.contigs.RAST.CDS.1821 or ERR2230135.contigs.RAST.CDS.516 or ERR2230135.contigs.RAST.CDS.3159 or ERR2230135.contigs.RAST.CDS.1161 or ERR2230135.contigs.RAST.CDS.2248 or ERR2230135.contigs.RAST.CDS.3105 or ERR2230135.contigs.RAST.CDS.3529 or ERR2230135.contigs.RAST.CDS.2269 or ERR2230135.contigs.RAST.CDS.320 or ERR2230135.contigs.RAST.CDS.2759 or ERR2230135.contigs.RAST.CDS.2562 or ERR2230135.contigs.RAST.CDS.2092 or ERR2230135.contigs.RAST.CDS.382)) or (ERR2230135.contigs.RAST.CDS.2353 or ERR2230135.contigs.RAST.CDS.2093 or ERR2230135.contigs.RAST.CDS.2249 or ERR2230135.contigs.RAST.CDS.1112 or ERR2230135.contigs.RAST.CDS.1822 or ERR2230135.contigs.RAST.CDS.1778 or ERR2230135.contigs.RAST.CDS.2267 or ERR2230135.contigs.RAST.CDS.3106) | -
L-cysteinylglycine transport via ABC system | ATP [cytosol] + L-cysteinylglycine [extracellular space] + H2O [cytosol] → ADP [cytosol] + L-cysteinylglycine [cytosol] + H+ [cytosol] + phosphate [cytosol] | several | - | (ERR2230135.contigs.RAST.CDS.329 or ERR2230135.contigs.RAST.CDS.1860) or ERR2230135.contigs.RAST.CDS.1862 or ERR2230135.contigs.RAST.CDS.1861 or (ERR2230135.contigs.RAST.CDS.1864 or ERR2230135.contigs.RAST.CDS.476) | -
CO2 Transporter via Diffusion | CO2 [extracellular space] ⇌ CO2 [cytosol] | several | - | - | -
cobalt transport in/out via permease (no H+) | Co2+ [cytosol] ⇌ Co2+ [extracellular space] | several | - | ERR2230135.contigs.RAST.CDS.192 | -
chromate transport out via proton antiport | chromate [cytosol] + H+ [extracellular space] ⇌ chromate [extracellular space] + H+ [cytosol] | several | - | ERR2230135.contigs.RAST.CDS.890 or ERR2230135.contigs.RAST.CDS.889 | -
cytosine transport in via proton symport | cytosine [extracellular space] + H+ [extracellular space] → cytosine [cytosol] + H+ [cytosol] | several | - | ERR2230135.contigs.RAST.CDS.3540 | -
D-Alanine Transport via Proton Symport | D-alanine [extracellular space] + H+ [extracellular space] ⇌ D-alanine [cytosol] + H+ [cytosol] | several | - | ERR2230135.contigs.RAST.CDS.3300 | -
M-diaminopimelic acid ABC transport | meso-2,6-Diaminoheptanedioate [extracellular space] + ATP [cytosol] + H2O [cytosol] → meso-2,6-Diaminoheptanedioate [cytosol] + ADP [cytosol] + H+ [cytosol] + phosphate [cytosol] | several | - | - | -
2-dehydro-3-deoxy-D-gluconate transport via proton symport, reversible | 2-Dehydro-3-deoxy-D-gluconate [extracellular space] + H+ [extracellular space] ⇌ 2-Dehydro-3-deoxy-D-gluconate [cytosol] + H+ [cytosol] | several | - | ERR2230135.contigs.RAST.CDS.2554 | -
Ethanolamine transport in via proton symport | Ethanolamine [extracellular space] + H+ [extracellular space] → Ethanolamine [cytosol] + H+ [cytosol] | several | - | ERR2230135.contigs.RAST.CDS.1118 | -
ethanesulfonate transport via ABC system | ATP [cytosol] + ethanesulfonate [extracellular space] + H2O [cytosol] → ADP [cytosol] + ethanesulfonate [cytosol] + H+ [cytosol] + phosphate [cytosol] | several | - | unknown gene and ERR2230135.contigs.RAST.CDS.2592 and unknown gene | -
ethanol reversible transport via proton symport | Ethanol [extracellular space] + H+ [extracellular space] ⇌ Ethanol [cytosol] + H+ [cytosol] | several | - | - | -
iron (II) transport via ABC system | ATP [cytosol] + Fe2+ [extracellular space] + H2O [cytosol] → ADP [cytosol] + Fe2+ [cytosol] + H+ [cytosol] + phosphate [cytosol] | several | - | ERR2230135.contigs.RAST.CDS.2647 or ERR2230135.contigs.RAST.CDS.2323 or ERR2230135.contigs.RAST.CDS.989 | -
iron (III) transport via ABC system | ATP [cytosol] + Fe3+ [extracellular space] + H2O [cytosol] → ADP [cytosol] + Fe3+ [cytosol] + H+ [cytosol] + phosphate [cytosol] | several | 3.6.3.30 | - | -
Ferrichrome transport via ABC module | ATP [cytosol] + Ferrichrome [extracellular space] + H2O [cytosol] → ADP [cytosol] + Ferrichrome [cytosol] + H+ [cytosol] + phosphate [cytosol] | several | - | unknown gene and ERR2230135.contigs.RAST.CDS.2542 and unknown genes | -
formate transport via diffusion | Formate [extracellular space] ⇌ Formate [cytosol] | several | - | - | -
D-fructose transport via PEP:Pyr PTS | D-Fructose [extracellular space] + Phosphoenolpyruvate [cytosol] → D-Fructose 1-phosphate [cytosol] + Pyruvate [cytosol] | several | - | (ERR2230135.contigs.RAST.CDS.1226 or ERR2230135.contigs.RAST.CDS.3197) and unknown gene and ERR2230135.contigs.RAST.CDS.888 and (ERR2230135.contigs.RAST.CDS.1226 or ERR2230135.contigs.RAST.CDS.3197) and ERR2230135.contigs.RAST.CDS.3197 | -
fumarate reversible transport via symport | Fumarate [extracellular space] + H+ [extracellular space] ⇌ Fumarate [cytosol] + H+ [cytosol] | several | - | ERR2230135.contigs.RAST.CDS.2732 | -
Galactitol transport via PEP:Pyr PTS | galactitol [extracellular space] + Phosphoenolpyruvate [cytosol] → Galactitol 1-phosphate [cytosol] + Pyruvate [cytosol] | several | - | unknown genes and ERR2230135.contigs.RAST.CDS.888 and unknown genes | -
D-galactose transport via ABC system | ATP [cytosol] + D-Galactose [extracellular space] + H2O [cytosol] → ADP [cytosol] + D-Galactose [cytosol] + H+ [cytosol] + phosphate [cytosol] | several | 3.6.3.17 | ERR2230135.contigs.RAST.CDS.1433 and (ERR2230135.contigs.RAST.CDS.1438 or ERR2230135.contigs.RAST.CDS.1431) and ERR2230135.contigs.RAST.CDS.1432 | -
D-glucosamine transport via PEP:Pyr PTS | D-Glucosamine [extracellular space] + Phosphoenolpyruvate [cytosol] → D-Glucosamine 6-phosphate [cytosol] + Pyruvate [cytosol] | several | - | ERR2230135.contigs.RAST.CDS.888 and unknown gene | -
Glycoaldehydye reversible transport | glycolaldehyde [extracellular space] ⇌ glycolaldehyde [cytosol] | several | - | - | -
D-glucose transport via ABC system | ATP [cytosol] + D-glucose [extracellular space] + H2O [cytosol] → ADP [cytosol] + D-glucose [cytosol] + H+ [cytosol] + phosphate [cytosol] | several | 3.6.3.17 | - | -
D-glucose transport via PEP:Pyr PTS | D-glucose [extracellular space] + Phosphoenolpyruvate [cytosol] → D-Glucose 6-phosphate [cytosol] + Pyruvate [cytosol] | several | - | (ERR2230135.contigs.RAST.CDS.66 and unknown genes or (ERR2230135.contigs.RAST.CDS.66 and ERR2230135.contigs.RAST.CDS.888 and unknown genes or ((ERR2230135.contigs.RAST.CDS.1802 or ERR2230135.contigs.RAST.CDS.2158 or ERR2230135.contigs.RAST.CDS.1622 or ERR2230135.contigs.RAST.CDS.425) and (ERR2230135.contigs.RAST.CDS.425 or ERR2230135.contigs.RAST.CDS.1622 or ERR2230135.contigs.RAST.CDS.2158 or ERR2230135.contigs.RAST.CDS.1802)) | -
L-glutamine transport via ABC system | ATP [cytosol] + L-glutamine [extracellular space] + H2O [cytosol] → ADP [cytosol] + L-glutamine [cytosol] + H+ [cytosol] + phosphate [cytosol] | several | 3.6.3.21 | ERR2230135.contigs.RAST.CDS.1842 and unknown gene and ERR2230135.contigs.RAST.CDS.1964 | -
L-glutamate transport via ABC system | ATP [cytosol] + L-glutamate [extracellular space] + H2O [cytosol] → ADP [cytosol] + L-glutamate [cytosol] + H+ [cytosol] + phosphate [cytosol] | several | 3.6.3.21 | unknown gene and ERR2230135.contigs.RAST.CDS.1963 and unknown genes | -
L-glutamate transport via proton symport, reversible | L-glutamate [extracellular space] + H+ [extracellular space] ⇌ L-glutamate [cytosol] + H+ [cytosol] | several | - | ERR2230135.contigs.RAST.CDS.2460 | -
Glycyl-L-asparagine transport via ABC system | ATP [cytosol] + Glycyl-L-asparagine [extracellular space] + H2O [cytosol] → ADP [cytosol] + Glycyl-L-asparagine [cytosol] + H+ [cytosol] + phosphate [cytosol] | several | - | (ERR2230135.contigs.RAST.CDS.329 or ERR2230135.contigs.RAST.CDS.1860) or ERR2230135.contigs.RAST.CDS.1862 or ERR2230135.contigs.RAST.CDS.1861 or (ERR2230135.contigs.RAST.CDS.1864 or ERR2230135.contigs.RAST.CDS.476) | -
Glycyl-L-aspartate transport via ABC system | ATP [cytosol] + Glycyl-L-aspartate [extracellular space] + H2O [cytosol] → ADP [cytosol] + Glycyl-L-aspartate [cytosol] + H+ [cytosol] + phosphate [cytosol] | several | - | (ERR2230135.contigs.RAST.CDS.1860 or ERR2230135.contigs.RAST.CDS.329) or ERR2230135.contigs.RAST.CDS.1862 or ERR2230135.contigs.RAST.CDS.1861 or (ERR2230135.contigs.RAST.CDS.476 or ERR2230135.contigs.RAST.CDS.1864) | -
Glycine betaine transport via ABC system | ATP [cytosol] + glycine betaine [extracellular space] + H2O [cytosol] → ADP [cytosol] + glycine betaine [cytosol] + H+ [cytosol] + phosphate [cytosol] | several | - | ERR2230135.contigs.RAST.CDS.1009 or ERR2230135.contigs.RAST.CDS.1010 | -
sn-Glycerol 3-phosphate transport via ABC system | ATP [cytosol] + Glycerol 3-phosphate [extracellular space] + H2O [cytosol] → ADP [cytosol] + Glycerol 3-phosphate [cytosol] + H+ [cytosol] + phosphate [cytosol] | several | 3.6.3.20 | ERR2230135.contigs.RAST.CDS.2150 | -
Gly-Cys ABC transporter | ATP [cytosol] + Gly-Cys [extracellular space] + H2O [cytosol] → ADP [cytosol] + Gly-Cys [cytosol] + H+ [cytosol] + phosphate [cytosol] | several | - | (ERR2230135.contigs.RAST.CDS.329 or ERR2230135.contigs.RAST.CDS.1860) or ERR2230135.contigs.RAST.CDS.1862 or ERR2230135.contigs.RAST.CDS.1861 or (ERR2230135.contigs.RAST.CDS.1864 or ERR2230135.contigs.RAST.CDS.476) | -
Glycyl-L-glutamine transport via ABC system | ATP [cytosol] + Glycyl-L-glutamine [extracellular space] + H2O [cytosol] → ADP [cytosol] + Glycyl-L-glutamine [cytosol] + H+ [cytosol] + phosphate [cytosol] | several | - | (ERR2230135.contigs.RAST.CDS.1860 or ERR2230135.contigs.RAST.CDS.329) or ERR2230135.contigs.RAST.CDS.1862 or ERR2230135.contigs.RAST.CDS.1861 or (ERR2230135.contigs.RAST.CDS.1864 or ERR2230135.contigs.RAST.CDS.476) | -
Glycyl-L-glutamate transport via ABC system | ATP [cytosol] + Glycyl-L-glutamate [extracellular space] + H2O [cytosol] → ADP [cytosol] + Glycyl-L-glutamate [cytosol] + H+ [cytosol] + phosphate [cytosol] | several | - | (ERR2230135.contigs.RAST.CDS.1860 or ERR2230135.contigs.RAST.CDS.329) or ERR2230135.contigs.RAST.CDS.1862 or ERR2230135.contigs.RAST.CDS.1861 or (ERR2230135.contigs.RAST.CDS.1864 or ERR2230135.contigs.RAST.CDS.476) | -
Transport of Glycylleucine by the Apical Pept1 Amino Acid Transporters | Glycylleucine [extracellular space] + H+ [extracellular space] → Glycylleucine [cytosol] + H+ [cytosol] | several | - | (ERR2230135.contigs.RAST.CDS.1860 or ERR2230135.contigs.RAST.CDS.329) or ERR2230135.contigs.RAST.CDS.1862 or ERR2230135.contigs.RAST.CDS.1861 or (ERR2230135.contigs.RAST.CDS.1864 or ERR2230135.contigs.RAST.CDS.476) | -
Glycyl-L-methionine transport via ABC system | ATP [cytosol] + Glycyl-L-methionine [extracellular space] + H2O [cytosol] → ADP [cytosol] + Glycyl-L-methionine [cytosol] + H+ [cytosol] + phosphate [cytosol] | several | - | (ERR2230135.contigs.RAST.CDS.329 or ERR2230135.contigs.RAST.CDS.1860) or ERR2230135.contigs.RAST.CDS.1862 or ERR2230135.contigs.RAST.CDS.1861 or (ERR2230135.contigs.RAST.CDS.476 or ERR2230135.contigs.RAST.CDS.1864) | -
Glycyl-L-phenylalanine transport via ABC system | ATP [cytosol] + Glycylphenylalanine [extracellular space] + H2O [cytosol] → ADP [cytosol] + Glycylphenylalanine [cytosol] + H+ [cytosol] + phosphate [cytosol] | several | - | (ERR2230135.contigs.RAST.CDS.329 or ERR2230135.contigs.RAST.CDS.1860) or ERR2230135.contigs.RAST.CDS.1862 or ERR2230135.contigs.RAST.CDS.1861 or (ERR2230135.contigs.RAST.CDS.476 or ERR2230135.contigs.RAST.CDS.1864) | -

Subsystem: Transport, extracellular